Glucosinolate biosynthesis in Corynebacterium kroppenstedtii DSM 44385
Subsystem of 645127.4 (emmamglass/ProbioticsAndWomensHealth), a genome-scale metabolic model of Corynebacterium kroppenstedtii DSM 44385. It holds 6 reactions and 1 gene.
The model file names no subsystems; reactions are grouped by the subsystem or pathway that their identifiers have in BiGG, VMH, KEGG or MetaCyc, so a group may be only a fragment of its pathway.
The model names genes by KEGG entries, such as ckp:ckrop_1211. These are probably homologs, not this organism's own genes.

reaction | equation | compartment | EC | gene rule | PMID
2-(2'-methylthio)ethylmalate hydroxymutase | 2-(2'-Methylthio)ethylmalate ⇌ 3-(2'-Methylthio)ethylmalate | cytosol | 5.4.4.- | ckp:ckrop_1211 | -
2-(3'-methylthio)heptylmalate hydroxymutase | 2-(7'-Methylthio)heptylmalate ⇌ 3-(7'-Methylthio)heptylmalate | cytosol | 5.4.4.- | ckp:ckrop_1211 | -
2-(3'-methylthio)butylmalate hydroxymutase | 2-(4'-Methylthio)butylmalate ⇌ 3-(4'-Methylthio)butylmalate | cytosol | 5.4.4.- | ckp:ckrop_1211 | -
2-(3'-methylthio)pentylmalate hydroxymutase | 2-(5'-Methylthio)pentylmalate ⇌ 3-(5'-Methylthio)pentylmalate | cytosol | 5.4.4.- | ckp:ckrop_1211 | -
2-(3'-methylthio)hexylmalate hydroxymutase | 2-(6'-Methylthio)hexylmalate ⇌ 3-(6'-Methylthio)hexylmalate | cytosol | 5.4.4.- | ckp:ckrop_1211 | -
2-(3'-methylthio)propylmalate hydroxymutase | 2-(3'-Methylthio)propylmalate ⇌ 3-(3'-Methylthio)propylmalate | cytosol | 5.4.4.- | ckp:ckrop_1211 | -